KBase model GCF_001698145.1: Alternate Carbon Metabolism
Organism: Leuconostoc lactis
6 reactions and 4 genes.
The model file names no subsystems; reactions are grouped by the subsystem or pathway that their identifiers have in BiGG, VMH, KEGG or MetaCyc, so a group may be only a fragment of its pathway.

reaction | equation | compartment | EC | gene rule | PMID
Lactose galactohydrolase | H2O + LACT ⇌ D-Glucose + Galactose | cytosol | 3.2.1.108, 3.2.1.23 | BCR17_RS06025 and BCR17_RS08345 | -
Maltodextrin glucosidase (maltopentaose) | H2O + Maltopentaose ⇌ D-Glucose + Maltotetraose | cytosol | - | BCR17_RS08460 | -
Maltodextrin glucosidase (maltohexaose) | H2O + Maltohexaose ⇌ D-Glucose + Maltopentaose | cytosol | - | BCR17_RS08460 | -
Maltodextrin glucosidase (maltotetraose) | H2O + Maltotetraose ⇌ D-Glucose + Amylotriose | cytosol | - | BCR17_RS08460 | -
Maltodextrin glucosidase (maltoheptaose) | H2O + Maltoheptaose ⇌ D-Glucose + Maltohexaose | cytosol | - | BCR17_RS08460 | -
Arbutin 6-phosphate glucohydrolase | H2O + Arbutin-6P ⇌ D-glucose-6-phosphate + Quinol | cytosol | 3.2.1.86 | BCR17_RS04275 | -

Genes: BCR17_RS08460, BCR17_RS06025, BCR17_RS08345, BCR17_RS04275